E. coli iJR904 (bioasp/meneco-pp): Lipopolysaccharide Biosynthesis / Recycling
Organism: an organism or community that the file does not name
45 reactions.
The model file names no subsystems; reactions are grouped by the subsystem or pathway that their identifiers have in BiGG, VMH, KEGG or MetaCyc, so a group may be only a fragment of its pathway.

- Cold adapted KDO(2)-lipid (A) [periplasm] => Cold adapted KDO(2)-lipid (A) [extraorganism]. Cold lipid A transport via vector (periplasm to extracellular), no gene assigned.
- 2 Undecaprenyl-diphospho N-acetylglucosamine-N-acetylmannosaminuronate-N-acetamido-4,6-dideoxy-D-galactose => Undecaprenyl diphosphate + H+ + (enterobacterial common antigen)x2 undecaprenyl-diphosphate in the periplasm. Enterobacterial common antigen polymerase (periplasm), no gene assigned.
- (enterobacterial common antigen)x2 undecaprenyl-diphosphate + Undecaprenyl-diphospho N-acetylglucosamine-N-acetylmannosaminuronate-N-acetamido-4,6-dideoxy-D-galactose => (enterobacterial common antigen)x3 undecaprenyl-diphosphate + Undecaprenyl diphosphate + H+ in the periplasm. Enterobacterial common antigen polymerase (periplasm), no gene assigned.
- (enterobacterial common antigen)x3 undecaprenyl-diphosphate + Undecaprenyl-diphospho N-acetylglucosamine-N-acetylmannosaminuronate-N-acetamido-4,6-dideoxy-D-galactose => (enterobacterial common antigen)x4 undecaprenyl-diphosphate + Undecaprenyl diphosphate + H+ in the periplasm. Enterobacterial common antigen polymerase (periplasm), no gene assigned.
- Core oligosaccharide lipid A + (enterobacterial common antigen)x4 undecaprenyl-diphosphate => (enterobacterial common antigen)x4 core oligosaccharide lipid A + Undecaprenyl diphosphate + H+ in the periplasm. Enterobacterial common antigen (x4) O-antigen ligase (periplasm), no gene assigned.
- KDO(2)-lipid IV(A) with palmitoleoyl + Myristoyl-ACP (n-C14:0ACP) => Cold adapted KDO(2)-lipid (A) + ACP in the cytosol. Endotoxin Synthesis (myristoyl transferase), no gene assigned.
- (R)-3-Hydroxytetradecanoyl-[acyl-carrier protein] + UDP-N-acetyl-D-glucosamine <=> UDP-3-O-(3-hydroxytetradecanoyl)-N-acetylglucosamine + ACP in the cytosol. UDP-N-acetylglucosamine acyltransferase (EC 2.3.1.129), no gene assigned.
- H2O + UDP-3-O-(3-hydroxytetradecanoyl)-N-acetylglucosamine => Acetate + UDP-3-O-(3-hydroxytetradecanoyl)-D-glucosamine in the cytosol. UDP-3-O-acetylglucosamine deacetylase (EC 3.5.1.108), no gene assigned.
- (R)-3-Hydroxytetradecanoyl-[acyl-carrier protein] + UDP-3-O-(3-hydroxytetradecanoyl)-D-glucosamine => H+ + UDP-2,3-bis(3-hydroxytetradecanoyl)glucosamine + ACP in the cytosol. UDP-3-O-(3-hydroxymyristoyl)glucosamine acyltransferase (EC 2.3.1.191), no gene assigned.
- 2,3-Bis(3-hydroxytetradecanoyl)-beta-D-glucosaminyl 1-phosphate + UDP-2,3-bis(3-hydroxytetradecanoyl)glucosamine => H+ + Lipid A Disaccharide + UDP C9H11N2O12P2 in the cytosol. Lipid A disaccaride synthase (EC 2.4.1.182), no gene assigned.
- ATP C10H12N5O13P3 + Lipid A Disaccharide => ADP C10H12N5O10P2 + 2,3,2'3'-Tetrakis(beta-hydroxymyristoyl)-D-glucosaminyl-1,6-beta-D-glucosamine 1,4'-bisphosphate + H+ in the cytosol. Tetraacyldisaccharide 4'kinase (EC 2.7.1.130), no gene assigned.
- CMP-3-deoxy-D-manno-octulosonate + 2,3,2'3'-Tetrakis(beta-hydroxymyristoyl)-D-glucosaminyl-1,6-beta-D-glucosamine 1,4'-bisphosphate => H+ + KDO-lipid IV(A) + CMP C9H12N3O8P in the cytosol. 3-deoxy-D-manno-octulosonic acid transferase (EC 2.4.99.12), no gene assigned.
- CMP-3-deoxy-D-manno-octulosonate + KDO-lipid IV(A) => H+ + KDO(2)-lipid IV(A) + CMP C9H12N3O8P in the cytosol. 3-deoxy-D-manno-octulosonic acid transferase (EC 2.4.99.13), no gene assigned.
- Dodecanoyl-ACP (n-C12:0ACP) + KDO(2)-lipid IV(A) => ACP + KDO(2)-lipid IV(A) with laurate in the cytosol. Endotoxin Synthesis (lauroyl transferase) (EC 2.3.1.241), no gene assigned.
- KDO(2)-lipid IV(A) with laurate + Myristoyl-ACP (n-C14:0ACP) => KDO(2)-lipid (A) + ACP in the cytosol. Endotoxin Synthesis (myristoyl transferase) (EC 2.3.1.243), no gene assigned.
- adphep-LD + KDO(2)-lipid (A) => ADP C10H12N5O10P2 + H+ + Heptosyl-kdo2-lipidA in the cytosol. Heptosyltransferase I (LPS core synthesis) (EC 2.4), no gene assigned.
- ATP C10H12N5O13P3 [cytosol] + H2O [cytosol] + KDO(2)-lipid (A) [cytosol] => ADP C10H12N5O10P2 [cytosol] + KDO(2)-lipid (A) [periplasm] + H+ [cytosol] + Phosphate [cytosol]. Lipid A transport via ABC system (periplasm), no gene assigned.
- KDO(2)-lipid (A) + Phosphatidylethanolamine (dihexadec-9enoyl, n-C16:1) => 1,2-Diacyl-sn-glycerol (dihexadec-9-enoyl, n-C16:1) + Phosphoethanolamine KDO(2)-lipid (A) in the periplasm. Phosphoethanolamine transferase (c-C16:1), no gene assigned.
- Phosphoethanolamine KDO(2)-lipid (A) [periplasm] => Phosphoethanolamine KDO(2)-lipid (A) [extraorganism]. Phosphoethanolamine lipid A transport via vector (periplasm to extracellular), no gene assigned.
- H2O + UDP-2,3-bis(3-hydroxytetradecanoyl)glucosamine => 2,3-Bis(3-hydroxytetradecanoyl)-beta-D-glucosaminyl 1-phosphate + 2 H+ + UMP C9H11N2O9P in the cytosol. UDP-sugar hydrolase (EC 3.6.1.54), no gene assigned.
- ATP C10H12N5O13P3 + D-Glycero-D-manno-heptose 7-phosphate => ADP C10H12N5O10P2 + H+ + D-Glycero-D-manno-heptose 1,7-bisphosphate in the cytosol. D-glycero-D-manno-heptose 7-phosphate kinase, no gene assigned.
- D-Glycero-D-manno-heptose 1,7-bisphosphate + H2O => D-Glycero-D-manno-heptose 1-phosphate + Phosphate in the cytosol. D-glycero-D-manno-heptose 1,7-bisphosphate phosphatase, no gene assigned.
- ATP C10H12N5O13P3 + D-Glycero-D-manno-heptose 1-phosphate + H+ => Diphosphate + adphep-DD in the cytosol. D-glycero-D-manno-hepose 1-phosphate adenyltransferase (EC 2.7.7.70), no gene assigned.
- adphep-DD => adphep-LD in the cytosol. ADP-D-glycero-D-manno-heptose epimerase (EC 5.1.3.20), no gene assigned.
- adphep-LD + Phospho-heptosyl-heptosyl-kdo2-lipidA => ADP C10H12N5O10P2 + H+ + Heptosyl-phospho-heptosyl-heptosyl-kdo2-lipidA in the cytosol. Heptosyltransferase III (LPS core synthesis), no gene assigned.
- ATP C10H12N5O13P3 + Heptosyl-phospho-heptosyl-heptosyl-kdo2-lipidA => ADP C10H12N5O10P2 + Phospho-heptosyl-phospho-heptosyl-heptosyl-kdo2-lipidA + H+ in the cytosol. LPS heptose kinase II (LPS core synthesis), no gene assigned.
- ATP C10H12N5O13P3 + Heptosyl-heptosyl-kdo2-lipidA => ADP C10H12N5O10P2 + H+ + Phospho-heptosyl-heptosyl-kdo2-lipidA in the cytosol. LPS heptose kinase I (LPS core synthesis), no gene assigned.
- H2O + 3-Deoxy-D-manno-octulosonate 8-phosphate => Phosphate + 3-Deoxy-D-manno-2-octulosonate in the cytosol. 3-deoxy-manno-octulosonate-8-phosphatase (EC 3.1.3.45), no gene assigned.
- CTP C9H12N3O14P3 + 3-Deoxy-D-manno-2-octulosonate => CMP-3-deoxy-D-manno-octulosonate + Diphosphate in the cytosol. 3-deoxy-manno-octulosonate cytidylyltransferase (EC 2.7.7.38), no gene assigned.
- Core oligosaccharide lipid A + Undecaprenyl phosphate-4-amino-4-deoxy-L-arabinose => 4-Amino-4-deoxy-L-arabinose modified core oligosaccharide lipid A + Undecaprenyl phosphate in the periplasm. LA4NTpp, no gene assigned.
- Undecaprenyl phosphate [periplasm] => Undecaprenyl phosphate [cytosol]. Undecaprenyl phosphate transport (cytoplasm to periplasm), no gene assigned.
- Undecaprenyl phosphate + Uridine 5''-diphospho-{beta}-4-deoxy-4-formamido-L-arabinose => Undecaprenyl phosphate-4-amino-4-formyl-L-arabinose + UDP C9H11N2O12P2 in the cytosol. Undecaprenyl phosphate-L-Ara4FN transferase, no gene assigned.
- H2O + Undecaprenyl phosphate-4-amino-4-formyl-L-arabinose => Undecaprenyl phosphate-4-amino-4-deoxy-L-arabinose + Formate in the cytosol. Undecaprenyl phosphate-L-Ara4FN formylase, no gene assigned.
- Core oligosaccharide lipid A + H+ + Hexadecanoate (n-C16:0) => Hepta-acylated core oligosaccharide lipid A (E. coli) + H2O in the extraorganism. Core oligosaccharide lipid A:hexadecanoate transferase (n-C16:0) (extracellular membrane), no gene assigned.
- H+ + Hexadecanoate (n-C16:0) + KDO(2)-lipid (A) => Hepta-acylated KDO(2)-lipid (A) + H2O in the extraorganism. Lipid A:hexadecanoate transferase (n-C16:0) (extracellular membrane), no gene assigned.
- Core oligosaccharide lipid A + (O16 antigen)x4 undecaprenyl diphosphate => Undecaprenyl diphosphate + (O16 antigen)x4 core oligosaccharide lipid A + H+ in the periplasm. O16 anitgen (x4) ligase (periplasm), no gene assigned.
- Acetyl-CoA + Rhamanosyl-N-acetylglucosamyl-undecaprenyl diphosphate => O-acetyl-rhamanosyl-N-acetylglucosamyl-undecaprenyl diphosphate + CoA in the cytosol. Rhamanosyl-N-acetylglucosamyl-undecaprenyl diphosphate O-acetyltransferase (LPS O16 antigen biosynthesis), no gene assigned.
- O-acetyl-rhamanosyl-N-acetylglucosamyl-undecaprenyl diphosphate + UDPglucose => H+ + Glucosyl-O-acetyl-rhamanosyl-N-acetylglucosamyl-undecaprenyl diphosphate + UDP C9H11N2O12P2 in the cytosol. Glucosyltransferase I (LPS O16 antigen biosynthesis), no gene assigned.
- Galactofuranosyl-glucosyl-O-acetyl-rhamanosyl-N-acetylglucosamyl-undecaprenyl diphosphate + UDPglucose => H+ + O16 antigen undecaprenyl diphosphate + UDP C9H11N2O12P2 in the cytosol. Glucosyltransferase II (LPS O16 antigen biosynthesis), no gene assigned.
- O16 antigen undecaprenyl diphosphate [cytosol] => O16 antigen undecaprenyl diphosphate [periplasm]. O16 antigen (flippase, cytoplasm to periplasm), no gene assigned.
- 2 O16 antigen undecaprenyl diphosphate => (O16 antigen)x2 undecaprenyl diphosphate + Undecaprenyl diphosphate + H+ in the periplasm. O16 antigen polymerase (periplasm), no gene assigned.
- (O16 antigen)x2 undecaprenyl diphosphate + O16 antigen undecaprenyl diphosphate => (O16 antigen)x3 undecaprenyl diphosphate + Undecaprenyl diphosphate + H+ in the periplasm. O16 antigen polymerase (periplasm), no gene assigned.
- DTDP-L-rhamnose + Kdo-phospho-heptosyl-phospho-heptosyl-heptosyl-kdo2-lipidA => H+ + Inner core oligosaccharide lipid A (E coli) + DTDP C10H13N2O11P2 in the cytosol. Rhamnosyltransferase I (LPS core biosynthesis), no gene assigned.
- Inner core oligosaccharide lipid A (E coli) + UDPglucose => H+ + UDP C9H11N2O12P2 + Glucosyl-inner core oligosaccharide lipid A in the cytosol. Glucosyltransferase I (LPS core synthesis), no gene assigned.
- 10-Formyltetrahydrofolate + Uridine 5''-diphospho-{beta}-4-deoxy-4-amino-L-arabinose => H+ + Uridine 5''-diphospho-{beta}-4-deoxy-4-formamido-L-arabinose + 5,6,7,8-Tetrahydrofolate in the cytosol. UDP-L-Ara4N formyltransferase (EC 2.1.2.13), no gene assigned.